Inositol phosphate metabolism in an organism or community that the file does not name
Subsystem of Tdel_harm (saranicolesousa/S4WC), a genome-scale metabolic model of an organism or community that the file does not name. It holds 9 reactions and 10 genes.
The model file names no subsystems; reactions are grouped by the subsystem or pathway that their identifiers have in BiGG, VMH, KEGG or MetaCyc, so a group may be only a fragment of its pathway.

reaction | equation | compartment | EC | gene rule | PMID
UF01295_C: ATP:1-phosphatidyl-1D-myo-inositol 3-phosphotransferase (2.7.1.137|2.7.1.154) | ATP(4-) + 1-phosphatidyl-1D-myo-inositol(1-) → ADP(3-) + H+ + 1-phosphatidyl-1D-myo-inositol 3-phosphate(3-) | cytosol | 2.7.1.137, 2.7.1.154, 2.7.11.1 | CCE92233 or CCE91559 | -
UF01299_C: ATP:1-phosphatidyl-1D-myo-inositol-3-phosphate 5-phosphotransferase (2.7.1.150) | ATP(4-) + 1-phosphatidyl-1D-myo-inositol 3-phosphate(3-) → ADP(3-) + H+ + 1-phosphatidyl-1D-myo-inositol 3,5-bisphosphate(5-) | cytosol | 2.7.1.150 | CCE92233 or CCE91559 | -
UF01662_C: 1-Phosphatidyl-1D-myo-inositol 3-phosphate 3-phosphohydrolase (3.1.3.64|3.1.3.67) | H2O + 1-phosphatidyl-1D-myo-inositol 3-phosphate(3-) → phosphate + 1-phosphatidyl-1D-myo-inositol(1-) | cytosol | 3.1.3.64, 3.1.3.67 | CCE90632 | -
UF01376_C: ATP:1-Phosphatidyl-1D-myo-inositol 4-phosphotransferase (2.7.1.67) | ATP(4-) + 1-phosphatidyl-1D-myo-inositol(1-) → ADP(3-) + H+ + 1-phosphatidyl-1D-myo-inositol 4-phosphate(3-) | cytosol | 2.7.1.67 | CCE92261 or CCE92257 | -
UF01377_C: ATP:1-phosphatidyl-1D-myo-inositol-4-phosphate 5-phosphotransferase (2.7.1.68) | ATP(4-) + 1-phosphatidyl-1D-myo-inositol 4-phosphate(3-) → ADP(3-) + H+ + 1-phosphatidyl-1D-myo-inositol 4,5-bisphosphate(5-) | cytosol | 2.7.1.68 | CCE92261 or CCE92257 | -
UF01634_C: Phosphatidyl-myo-inositol-4.5-bisphosphate 4-phosphohydrolase (3.1.3.36) | H2O + 1-phosphatidyl-1D-myo-inositol 4,5-bisphosphate(5-) → phosphate + 1-phosphatidyl-1D-myo-inositol 4-phosphate(3-) | cytosol | 3.1.3.36 | CCE92937 | -
UF01705_C: 1-Phosphatidyl-D-myo-inositol inositolphosphohydrolase (3.1.4.3|3.1.4.11|4.6.1.13) | H2O + 1-phosphatidyl-1D-myo-inositol(1-) → 1,2-diacyl-sn-glycerol + H+ + 1D-myo-inositol 1-phosphate | cytosol | 3.1.4.3, 3.1.4.11, 4.6.1.13 | CCE93835 | -
UF01631_C: 1D-myo-inositol 1-phosphate phosphohydrolase (3.1.3.25) | H2O + 1D-myo-inositol 1-phosphate → myo-Inositol + phosphate | cytosol | 3.1.3.25 | CCE93372 or CCE92831 | -
UF01485_C: CDP-diacylglycerol:myo-inositol 3-phosphatidyltransferase (2.7.8.11) | CDP-diacylglycerol(2-) + myo-Inositol → CMP(2-) + H+ + 1-phosphatidyl-1D-myo-inositol(1-) | cytosol | 2.7.8.11 | CCE93129 | -